UDP-N-acetylmuramoyl-pentapeptide biosynthesis III (meso-diaminopimelate containing) in an organism or community that the file does not name
Subsystem of SRR22360817_bin.20 (ParkinsonLab/Chicken_microbiome), a genome-scale metabolic model of an organism or community that the file does not name. It holds 8 reactions and 7 genes.

1. Phosphoenolpyruvate:UDP-N-acetyl-D-glucosamine 1-carboxyvinyl-transferase (rxn00461_c0), EC 2.5.1.7
   Phosphoenolpyruvate + UDP-N-acetylglucosamine => Phosphate + UDP-N-acetylglucosamine enolpyruvate  (cytosol)
   Genes: k141_99916_3266_2028

2. UDP-N-acetylmuramate:NADP+ oxidoreductase (rxn02284_c0), EC 1.3.1.98, 1.1.1.158
   H+ + NADH + UDP-N-acetylglucosamine enolpyruvate => NAD + UDP-MurNAc  (cytosol)
   Genes: k141_106191_2910_2068

3. UDP-N-acetylmuramate:L-alanine ligase (ADP-forming) (rxn02286_c0), EC 6.3.2.8
   ATP + L-Alanine + UDP-MurNAc => Phosphate + H+ + ADP + UDP-N-acetylmuramoyl-L-alanine  (cytosol)
   Genes: k141_110750_13692_15038

4. UDP-N-acetylmuramate:NADP+ oxidoreductase (rxn02285_c0), EC 1.3.1.98, 1.1.1.158
   H+ + NADPH + UDP-N-acetylglucosamine enolpyruvate => NADP + UDP-MurNAc  (cytosol)
   Genes: k141_106191_2910_2068

5. D-AlanineD-Alanine ligase (ADP-forming) (rxn00851_c0), EC 6.3.2.4
   ATP + 2 D-Alanine => Phosphate + H+ + ADP + Ala-Ala  (cytosol)
   Genes: k141_126166_6020_6910 or k141_191669_25723_24683

6. UDP-N-acetylmuramoyl-L-alanyl-D-glutamyl-L-lysine:alanyl-D-alanine ligase (ADP-forming) (rxn03140_c0), EC 6.3.2.10
   ATP + Ala-Ala + UDP-N-acetylmuramoyl-L-alanyl-D-glutamyl-L-lysine => Phosphate + H+ + ADP + UDP-N-acetylmuramoyl-L-alanyl-D-glutamyl-L-lysyl-D-alanyl-D-alanine  (cytosol)
   Genes: k141_126166_3695_4951

7. UDP-N-acetylmuramoyl-L-alanyl-D-glutamyl-meso-2,6-diaminoheptanedioate:D-alanyl-D-alanine ligase(ADP-forming) (rxn03164_c0), EC 6.3.2.10
   ATP + Ala-Ala + UDP-N-acetylmuramoyl-L-alanyl-D-gamma-glutamyl-meso-2-6-diaminopimelate => Phosphate + H+ + ADP + UDP-N-acetylmuramoyl-L-alanyl-D-glutamyl-6-carboxy-L-lysyl-D-alanyl- D-alanine  (cytosol)
   Genes: k141_126166_3695_4951

8. UDP-N-acetylmuramoyl-L-alanyl-D-glutamate:(L)-meso-2,6-diaminoheptanedioate gamma-ligase (ADP-forming) (rxn02011_c0), EC 6.3.2.13
   ATP + meso-2,6-Diaminopimelate + UDP-N-acetylmuramoyl-L-alanyl-D-glutamate => Phosphate + H+ + ADP + UDP-N-acetylmuramoyl-L-alanyl-D-gamma-glutamyl-meso-2-6-diaminopimelate  (cytosol)
   Genes: k141_36746_3294_1858